Cofactor and Prosthetic Group Metabolism in an organism or community that the file does not name
Subsystem of P3_C4 (Mvgnu/glyclact), a genome-scale metabolic model of an organism or community that the file does not name. It holds 20 reactions and 27 genes.
The model file names no subsystems; reactions are grouped by the subsystem or pathway that their identifiers have in BiGG, VMH, KEGG or MetaCyc, so a group may be only a fragment of its pathway.

- H2O + O-Phospho-4-hydroxy-L-threonine => 4-Hydroxy-L-threonine + Phosphate in the cytosol. 4-Hydroxy-L-threonine synthase, encoded by ACBEEBDG_00353.
- ATP + GTP => AMP + Guanosine 3'-diphosphate 5'-triphosphate + H+ in the cytosol. ATP:GTP 3'-diphosphotransferase (EC 2.7.6.5), encoded by ACBEEBDG_06948 or ACBEEBDG_07213.
- 6-hydroxymethyl dihydropterin + ATP => 6-hydroxymethyl-dihydropterin pyrophosphate + AMP + H+ in the cytosol. 6-hydroxymethyl-dihydropterin pyrophosphokinase, no gene assigned.
- ATP + H+ + Lipoate => Lipoyl-AMP + Diphosphate in the cytosol. Lipoate-ATP adenylate transferase, encoded by ACBEEBDG_04825.
- ATP + NAD+ => ADP + NADP+ + H+ in the cytosol. NAD kinase, encoded by ACBEEBDG_07212.
- H2O + NMN => Phosphate + N Ribosylnicotinamide in the cytosol. Nicotinamide ribonucleotide phosphohydrolase, encoded by ACBEEBDG_02779.
- Nicotinate D-ribonucleoside + Phosphate <=> Nicotinate + Alpha-D-Ribose 1-phosphate + H+ in the cytosol. Nucleotide phosphatase, no gene assigned.
- ATP + (R)-Pantothenate => D-4'-Phosphopantothenate + ADP + H+ in the cytosol. Pantothenate kinase, encoded by ACBEEBDG_03854.
- ATP + Pyridoxal => ADP + Pyridoxal 5'-phosphate + H+ in the cytosol. Pyridoxal kinase, no gene assigned.
- ATP + Riboflavin C17H20N4O6 => ADP + FMN C17H19N4O9P + H+ in the cytosol. Riboflavin kinase, encoded by ACBEEBDG_02272.
- ATP + FMN C17H19N4O9P + H+ => FAD + Diphosphate in the cytosol. FMN adenylyltransferase, encoded by ACBEEBDG_02272.
- 4-(1-D-Ribitylamino)-5-aminouracil + 3,4-dihydroxy-2-butanone 4-phosphate => 6,7-Dimethyl-8-(1-D-ribityl)lumazine + 2 H2O + Phosphate in the cytosol. Riboflavin synthase, encoded by ACBEEBDG_01293.
- Fe2+ + Staphyloferrin A <=> Iron bound extracellular staphyloferrin A in the extracellular space. Staphyloferrin A Mediated Iron Acquisition, encoded by ACBEEBDG_00848 and ACBEEBDG_02439.
- Fe2+ + Staphyloferrin B <=> Iron bound extracellular staphyloferrin B in the extracellular space. Staphyloferrin B Mediated Iron Acquisition, encoded by ACBEEBDG_00848 and ACBEEBDG_02439.
- Hydrogen peroxide + Reduced thioredoxin => 2 H2O + Oxidized thioredoxin in the cytosol. Hydrogen peroxide reductase (thioredoxin) (EC 1.11.1.15, 1.11.1.16), encoded by ACBEEBDG_02967 or ACBEEBDG_04177 or ACBEEBDG_04322 or (ACBEEBDG_00056 and ACBEEBDG_02967) or (ACBEEBDG_02767 and ACBEEBDG_02967) or (ACBEEBDG_02767 and ACBEEBDG_04177) or (ACBEEBDG_02901 and ACBEEBDG_02967) or (ACBEEBDG_02967 and ACBEEBDG_06537) or (ACBEEBDG_04177 and ACBEEBDG_04178) or (ACBEEBDG_04233 and ACBEEBDG_06660) or (ACBEEBDG_04322 and ACBEEBDG_06537) or (ACBEEBDG_02767 and ACBEEBDG_04177 and ACBEEBDG_04178).
- ATP + L-Cysteine + 1-deoxy-D-xylulose 5-phosphate + L-Tyrosine => 4-Hydroxy-benzyl alcohol + 4-Methyl-5-(2-phosphoethyl)-thiazole + L-Alanine + AMP + CO2 + H2O + Diphosphate + H+ in the cytosol. Thiazole phosphate synthesis, encoded by ACBEEBDG_03207.
- ATP + Thiamin => AMP + Thiamine diphosphate + H+ in the cytosol. Thiamine diphosphokinase, encoded by ACBEEBDG_01027.
- GcvH N6-(lipoyl)lysine + Glycine + H+ => CO2 + S-Aminomethyldihydrolipoylprotein (gcvH) in the cytosol. Glycine-cleavage complex, encoded by ACBEEBDG_01407 and ACBEEBDG_01408 and ACBEEBDG_02765.
- S-Aminomethyldihydrolipoylprotein (gcvH) + 5,6,7,8-Tetrahydrofolate => Dihydrolipolprotein (gcvH) + 5,10-Methylenetetrahydrofolate + Ammonium in the cytosol. Glycine cleavage complex, encoded by ACBEEBDG_01409 and ACBEEBDG_02765.
- Dihydrolipolprotein (gcvH) + NAD+ <=> GcvH N6-(lipoyl)lysine + H+ + NADH in the cytosol. Glycine-cleavage complex, encoded by ACBEEBDG_02765.